One subsystem of KBase model GCF_001277995.1, a genome-scale metabolic model of Corynebacterium deserti GIMN1.010: 13 reactions and 15 genes.
The model file names no subsystems; reactions are grouped by the subsystem or pathway that their identifiers have in BiGG, VMH, KEGG or MetaCyc, so a group may be only a fragment of its pathway.

1. 2-dehydro-3-deoxy-D-gluconate-6-phosphate D-glyceraldehyde-3-phosphate-lyase, EC 4.1.2.-, 4.1.2.14
   2-Keto-3-deoxy-6-phosphogluconate <-> Pyruvate + Glyceraldehyde3-phosphate  (cytosol)
   Genes: CDES_RS00800

2. sedoheptulose-7-phosphate:D-glyceraldehyde-3-phosphate glyceronetransferase, EC 2.2.1.2
   Glyceraldehyde3-phosphate + Sedoheptulose7-phosphate <-> D-fructose-6-phosphate + D-Erythrose4-phosphate  (cytosol)
   Genes: CDES_RS07560

3. 2-deoxy-D-ribose-5-phosphate acetaldehyde-lyase (D-glyceraldehyde-3-phosphate-forming), EC 4.1.2.4
   deoxyribose-5-phosphate <-> Acetaldehyde + Glyceraldehyde3-phosphate  (cytosol)
   Genes: CDES_RS02040

4. Sedoheptulose-7-phosphate:D-glyceraldehyde-3-phosphate glycolaldehyde transferase, EC 2.2.1.1
   Glyceraldehyde3-phosphate + Sedoheptulose7-phosphate <-> ribose-5-phosphate + D-Xylulose5-phosphate  (cytosol)
   Genes: CDES_RS07555 or CDES_RS13040 or CDES_RS13035

5. D-ribose-5-phosphate aldose-ketose-isomerase, EC 5.3.1.6
   ribose-5-phosphate <-> D-Ribulose5-phosphate  (cytosol)
   Genes: CDES_RS10595

6. D-Ribulose-5-phosphate 3-epimerase, EC 5.1.3.1
   D-Ribulose5-phosphate <-> D-Xylulose5-phosphate  (cytosol)
   Genes: CDES_RS07665

7. ATP:D-ribose 5-phosphotransferase, EC 2.7.1.15
   ATP + D-Ribose <-> ADP + H+ + ribose-5-phosphate  (cytosol)
   Genes: CDES_RS06335 and CDES_RS10150

8. ATP:D-ribose-5-phosphate diphosphotransferase, EC 2.7.6.1
   ATP + ribose-5-phosphate <-> AMP + H+ + PRPP  (cytosol)
   Genes: CDES_RS04505

9. Deoxyribokinase, EC 2.7.1.15
   ADP + H+ + deoxyribose-5-phosphate <-> ATP + Thyminose  (cytosol)
   Genes: CDES_RS06335 and CDES_RS10150

10. ATP:D-Gluconate 6-phosphotransferase, EC 2.7.1.12
   ATP + GLCN <-> ADP + H+ + 6-Phospho-D-gluconate  (cytosol)
   Genes: CDES_RS10825

11. 6-Phospho-D-gluconate:NADP+ 2-oxidoreductase (decarboxylating), EC 1.1.1.351, 1.1.1.44
   NADP + 6-Phospho-D-gluconate -> NADPH + CO2 + D-Ribulose5-phosphate  (cytosol)
   Genes: CDES_RS06760

12. beta-D-Glucose-6-phosphate:NADP+ 1-oxoreductase, EC 1.1.1.49
   NADP + beta-D-Glucose 6-phosphate <-> NADPH + H+ + 6-phospho-D-glucono-1-5-lactone  (cytosol)
   Genes: CDES_RS07565

13. 6-Phospho-D-glucono-1,5-lactone lactonohydrolase, EC 3.1.1.31
   H2O + 6-phospho-D-glucono-1-5-lactone -> H+ + 6-Phospho-D-gluconate  (cytosol)
   Genes: CDES_RS07575

Subsystem: Pentose phosphate pathway